Th1_SpecificModel_matlab (HelikarLab/COMO): Folate metabolism
Organism: Homo sapiens
28 reactions and 9 genes.

1. Folylpolyglutamate synthetase (DHF), EC 6.3.2.17
   ATP + 7,8-Dihydrofolate + 4 L-Glutamate => Pentaglutamyl Folate (Dhf) + ADP + 3 H2O + H+ + Orthophosphate  (cytoplasm)
   Genes: FPGS

2. Folylpolyglutamate  synthetase (DHF), EC 6.3.2.17
   Pentaglutamyl Folate (Dhf) + ATP + L-Glutamate => Hexaglutamyl Folate (Dhf) + ADP + H+ + Orthophosphate  (cytoplasm)
   Genes: FPGS

3. Folylpolyglutamate synthetase (DHF), EC 6.3.2.17
   Hexaglutamyl Folate (Dhf) + ATP + L-Glutamate => Heptaglutamyl Folate (Dhf) + ADP + H+ + Orthophosphate  (cytoplasm)
   Genes: FPGS

4. Folylpolyglutamate synthetase (DHF), mitochondrial, EC 6.3.2.17
   ATP + 7,8-Dihydrofolate + 4 L-Glutamate => Pentaglutamyl Folate (Dhf) + ADP + 3 H2O + H+ + Orthophosphate  (mitochondrion)
   Genes: FPGS

5. Folylpolyglutamate  synthetase (DHF), mitochondrial, EC 6.3.2.17
   Pentaglutamyl Folate (Dhf) + ATP + L-Glutamate => Hexaglutamyl Folate (Dhf) + ADP + H+ + Orthophosphate  (mitochondrion)
   Genes: FPGS

6. Folylpolyglutamate synthetase (DHF), mitochondrial, EC 6.3.2.17
   Hexaglutamyl Folate (Dhf) + ATP + L-Glutamate => Heptaglutamyl Folate (Dhf) + ADP + H+ + Orthophosphate  (mitochondrion)
   Genes: FPGS

7. Folylpolyglutamate synthetase, mitochondrial, EC 6.3.2.17
   ATP + 4 L-Glutamate + 5,6,7,8-Tetrahydrofolate => Pentaglutamyl Folate (Thf) + ADP + 3 H2O + H+ + Orthophosphate  (mitochondrion)
   Genes: FPGS

8. Folylpolyglutamate synthetase, mitochondrial, EC 6.3.2.17
   Pentaglutamyl Folate (Thf) + ATP + L-Glutamate => Hexaglutamyl Folate (Thf) + ADP + H+ + Orthophosphate  (mitochondrion)
   Genes: FPGS

9. Folylpolyglutamate synthetase, mitochondrial, EC 6.3.2.17
   Hexaglutamyl Folate (Thf) + ATP + L-Glutamate => Heptaglutamyl Folate (Thf) + ADP + H+ + Orthophosphate  (mitochondrion)
   Genes: FPGS

10. FTHFLm, EC 6.3.4.3
   ATP + Formate + 5,6,7,8-Tetrahydrofolate => 10-Formyltetrahydrofolate + ADP + Orthophosphate  (mitochondrion)
   Genes: MTHFD1L or MTHFD1

11. Folylpolyglutamate synthetase (10fthf), mitochondrial, EC 6.3.2.17
   10-Formyltetrahydrofolate + ATP + 4 L-Glutamate => 10-Formyltetrahydrofolate-[Glu](5) + ADP + 3 H2O + H+ + Orthophosphate  (mitochondrion)
   Genes: FPGS

12. Folylpolyglutamate synthetase (10fthf), mitochondrial, EC 6.3.2.17
   10-Formyltetrahydrofolate-[Glu](5) + ATP + L-Glutamate => 10-Formyltetrahydrofolate-[Glu](6) + ADP + H+ + Orthophosphate  (mitochondrion)
   Genes: FPGS

13. Folylpolyglutamate synthetase (10fthf), mitochondrial, EC 6.3.2.17
   10-Formyltetrahydrofolate-[Glu](6) + ATP + L-Glutamate => 10-Formyltetrahydrofolate-[Glu](7) + ADP + H+ + Orthophosphate  (mitochondrion)
   Genes: FPGS

14. Methenyltetrahydrifikate cyclohydrolase  mitochondrial, EC 3.5.4.9
   H2O + 5,10-Methenyltetrahydrofolate <=> 10-Formyltetrahydrofolate + H+  (mitochondrion)
   Genes: MTHFD1L or MTHFD2

15. Methylenetetrahydrofolate dehydrogenase  NADP   mitochondrial, EC 1.5.1.5
   5,10-Methylenetetrahydrofolate + NADP+ <=> 5,10-Methenyltetrahydrofolate + NADPH  (mitochondrion)
   Genes: MTHFD1L or MTHFD2 or MTHFD1

16. r0224, EC 1.5.1.3
   7,8-Dihydrofolate + H+ + NADH => NAD+ + 5,6,7,8-Tetrahydrofolate  (cytoplasm)
   Genes: DHFR

17. Folylpolyglutamate synthetase, EC 6.3.2.17
   ATP + 4 L-Glutamate + 5,6,7,8-Tetrahydrofolate => Pentaglutamyl Folate (Thf) + ADP + 3 H2O + H+ + Orthophosphate  (cytoplasm)
   Genes: FPGS

18. Folylpolyglutamate synthetase, EC 6.3.2.17
   Pentaglutamyl Folate (Thf) + ATP + L-Glutamate => Hexaglutamyl Folate (Thf) + ADP + H+ + Orthophosphate  (cytoplasm)
   Genes: FPGS

19. Folylpolyglutamate synthetase, EC 6.3.2.17
   Hexaglutamyl Folate (Thf) + ATP + L-Glutamate => Heptaglutamyl Folate (Thf) + ADP + H+ + Orthophosphate  (cytoplasm)
   Genes: FPGS

20. FTHFL, EC 6.3.2.17
   ATP + Formate + 5,6,7,8-Tetrahydrofolate => 10-Formyltetrahydrofolate + ADP + Orthophosphate  (cytoplasm)
   Genes: MTHFD1 or LOC286297

21. Folylpolyglutamate synthetase (10fthf), EC 6.3.2.17
   10-Formyltetrahydrofolate + ATP + 4 L-Glutamate => 10-Formyltetrahydrofolate-[Glu](5) + ADP + 3 H2O + H+ + Orthophosphate  (cytoplasm)
   Genes: FPGS

22. Folylpolyglutamate synthetase (10fthf), EC 6.3.2.17
   10-Formyltetrahydrofolate-[Glu](5) + ATP + L-Glutamate => 10-Formyltetrahydrofolate-[Glu](6) + ADP + H+ + Orthophosphate  (cytoplasm)
   Genes: FPGS

23. Folylpolyglutamate synthetase (10fthf), EC 6.3.2.17
   10-Formyltetrahydrofolate-[Glu](6) + ATP + L-Glutamate => 10-Formyltetrahydrofolate-[Glu](7) + ADP + H+ + Orthophosphate  (cytoplasm)
   Genes: FPGS

24. Methenyltetrahydrofolate cyclohydrolase, EC 3.5.4.9
   H2O + 5,10-Methenyltetrahydrofolate <=> 10-Formyltetrahydrofolate + H+  (cytoplasm)
   Genes: MTHFD1 or MTHFD2P1 or MTHFD2L

25. Folylpolyglutamyl synthetase EC:6.3.2.17
   6 ATP + 6 L-Glutamate + 5,6,7,8-Tetrahydrofolate => Heptaglutamyl Folate (Thf) + 6 ADP + 6 H+ + 6 Orthophosphate  (cytoplasm)
   Genes: FPGS

26. Methylenetetrahydrofolate dehydrogenase (NADP), EC 1.5.1.5
   5,10-Methylenetetrahydrofolate + NADP+ <=> 5,10-Methenyltetrahydrofolate + NADPH  (cytoplasm)
   Genes: MTHFD1 or MTHFR

27. 5 10 methylenetetrahydrofolatereductase  NADPH, EC 1.5.1.20
   2 H+ + 5,10-Methylenetetrahydrofolate + NADPH => 5-Methyltetrahydrofolate + NADP+  (cytoplasm)
   Genes: MTHFR
   Note: absorbed folate undergoes conversion to 5-methyl-THF within the enterocytes.

28. r0792, EC 1.5.1.20
   5-Methyltetrahydrofolate + NAD+ <=> 2 H+ + 5,10-Methylenetetrahydrofolate + NADH  (cytoplasm)
   Genes: MTHFR

Genes: FPGS, MTHFD1, LOC286297, MTHFD1L, MTHFD2P1, MTHFD2L, MTHFD2, MTHFR, DHFR